KBase model GCF_000010305.1: Starch and sucrose metabolism
Organism: Gemmatimonas aurantiaca T-27
4 reactions and 2 genes.
The model file names no subsystems; reactions are grouped by the subsystem or pathway that their identifiers have in BiGG, VMH, KEGG or MetaCyc, so a group may be only a fragment of its pathway.

1. ATP:alpha-D-glucose-1-phosphate adenylyltransferase, EC 2.7.7.27
   ATP + Glucose-1-phosphate <=> PPi + ADPglucose  (cytosol)
   Genes: GAU_RS16370
   KEGG R00948

2. Amylomaltase (maltotriose), EC 2.4.1.25, 2.4.1.8, 3.2.1.20
   Maltose + Amylotriose <=> D-Glucose + Maltotetraose  (cytosol)
   Genes: GAU_RS02160

3. Amylomaltase (maltotetraose), EC 2.4.1.25, 2.4.1.8, 3.2.1.20
   Maltose + Maltotetraose <=> D-Glucose + Maltopentaose  (cytosol)
   Genes: GAU_RS02160

4. Amylomaltase (maltopentaose), EC 2.4.1.25, 2.4.1.8, 3.2.1.20
   Maltose + Maltopentaose <=> D-Glucose + Maltohexaose  (cytosol)
   Genes: GAU_RS02160